filtered-Reactions.tbl (DriesClose/Validation-PaRMMoSaHN): thioredoxin pathway
Organism: an organism or community that the file does not name
3 reactions and 4 genes.

1. NADPH:oxidized-thioredoxin oxidoreductase (rxn05289_c0), EC 1.8.1.9, 1.6.4.5
   H+ + NADPH + trdox → NADP + trdrd  (cytosol)
   Genes: OCPOBL_08700 or OCPOBL_11410 or OCPOBL_17645 or OCPOBL_21175

2. L-cysteine,glutathione:NADP+ oxidoreductase (disulfide-forming) (rxn05910_c0), EC 1.8.1.9, 1.6.4.5
   NADPH + S-Glutathionyl-L-cysteine → NADP + L-Cysteine + GSH  (cytosol)
   Genes: OCPOBL_08700 or OCPOBL_11410 or OCPOBL_17645 or OCPOBL_21175

3. methaneselenol:NADP+ oxidoreductase (rxn16213_c0), EC 1.8.1.9, 1.6.4.5
   2 H+ + 2 NADPH + Methylselenic acid → 2 H2O + 2 NADP + Methaneselenol  (cytosol)
   Genes: OCPOBL_08700 or OCPOBL_11410 or OCPOBL_17645 or OCPOBL_21175

Genes: OCPOBL_08700, OCPOBL_11410, OCPOBL_17645, OCPOBL_21175